Pathway: Cationic antimicrobial peptide (CAMP) resistance - Mesorhizobium sp. PAMC28654
KEGG pathway mesi01503
Organism: Mesorhizobium sp. PAMC28654 (Prokaryotes > Bacteria > Alphaproteobacteria > Mesorhizobium)
Derived from the reference map by orthology, which does not show that the pathway is active here.
Only part of this genome's gene assignments is listed here.
Class: Human Diseases > Drug resistance: antimicrobial

Interactions and regulation (reference wiring, genes placed by orthology):
- Key: -> activation, -| inhibition, => induced expression, =| repressed expression, --- binding, -+- dissociation, ..> indirect effect, -/- lost interaction, ... state change.
- LGH82_05100 [acrA] --- LGH82_01150 [tolC]
- lpxA -> KDO2-lipid A

Genes:
- lpxA (LGH82_02815): UDP-N-acetylglucosamine acyltransferase [K00677; EC 2.3.1.129]
- LGH82_05100: efflux RND transporter periplasmic adaptor subunit [K03585]
- LGH82_01150: TolC family outer membrane protein [K12340]
